Phenylalanine metabolism in Granulicella mallensis MP5ACTX8
Subsystem of KBase model GCF_000178955.2, a genome-scale metabolic model of Granulicella mallensis MP5ACTX8. It holds 5 reactions and 6 genes.
The model file names no subsystems; reactions are grouped by the subsystem or pathway that their identifiers have in BiGG, VMH, KEGG or MetaCyc, so a group may be only a fragment of its pathway.

- O2 + L-Phenylalanine + Tetrahydrobiopterin => H2O + L-Tyrosine + Dihydrobiopterin in the cytosol. L-Phenylalanine,tetrahydrobiopterin:oxygen oxidoreductase (4-hydroxylating) (EC 1.14.16.1), encoded by ACIX8_RS13750.
- L-Phenylalanine + H+ => CO2 + Phenethylamine in the cytosol. L-phenylalanine carboxy-lyase (phenylethylamine-forming) (EC 4.1.1.28, 4.1.1.53), encoded by ACIX8_RS05600 and ACIX8_RS18540.
- H2O + Oxopent-4-enoate => 4-Hydroxy-2-oxovalerate in the cytosol. 2-oxopent-4-enoate hydratase (EC 4.2.1.80), encoded by ACIX8_RS06785.
- 2-Oxoglutarate + L-Phenylalanine <=> L-Glutamate + Phenylpyruvate in the cytosol. L-Phenylalanine:2-oxoglutarate aminotransferase (EC 2.6.1.1, 2.6.1.5, 2.6.1.57), encoded by ACIX8_RS05015.
- O2 + Phenylpyruvate => CO2 + 2-Hydroxyphenylacetate in the cytosol. Phenylpyruvate:oxygen oxidoreductase (hydroxylating,decarboxylating) (EC 1.13.11.27), encoded by ACIX8_RS03140.